HepG2_ecModel_batch (SysBioChalmers/EnzymeConstrained_humanModels): Transport (part 13 of 78)
Organism: an organism or community that the file does not name
16366 reactions and 2061 genes.
The model file names no subsystems; reactions are grouped by the subsystem or pathway that their identifiers have in BiGG, VMH, KEGG or MetaCyc, so a group may be only a fragment of its pathway.

reaction | equation | compartment | EC | gene rule | PMID
HMR_4709No2: (No2) | 2.52525e-06 prot_P00491 [extracellular] + pmet_HMR_4709 [cytosol] => deoxyinosine [cytosol] + Pi [cytosol] | several | - | - | -
HMR_4485No2: (No2) | 2.52525e-06 prot_P00491 [extracellular] + pmet_HMR_4485 [cytosol] => Pi [cytosol] + thymidine [cytosol] | several | - | - | -
HMR_4054No1: (No1) | ATP [cytosol] + thymidine [cytosol] + 9.85028e-07 prot_P04183 [extracellular] => ADP [cytosol] + dTMP [cytosol] | several | - | - | -
HMR_4662No1: (No1) | nicotinate D-ribonucleoside [cytosol] + Pi [cytosol] + 2.52525e-06 prot_P00491 [extracellular] => H+ [cytosol] + nicotinate [cytosol] + ribose-1-phosphate [cytosol] | several | - | - | -
HMR_4603_REVNo2: (reversible) (No2) | 2.52525e-06 prot_P00491 [extracellular] + pmet_HMR_4603_REV [cytosol] => 2-deoxy-D-ribose-1-phosphate [cytosol] + guanine [cytosol] | several | - | - | -
HMR_4695_REVNo2: (reversible) (No2) | 2.52525e-06 prot_P00491 [extracellular] + pmet_HMR_4695_REV [cytosol] => 2-deoxy-D-ribose-1-phosphate [cytosol] + adenine [cytosol] | several | - | - | -
HMR_4709_REVNo2: (reversible) (No2) | 0.00031211 prot_P00491 [extracellular] + pmet_HMR_4709_REV [cytosol] => 2-deoxy-D-ribose-1-phosphate [cytosol] + hypoxanthine [cytosol] | several | - | - | -
HMR_4485_REVNo2: (reversible) (No2) | 2.52525e-06 prot_P00491 [extracellular] + pmet_HMR_4485_REV [cytosol] => 2-deoxy-D-ribose-1-phosphate [cytosol] + thymine [cytosol] | several | - | - | -
draw_prot_P00492 | 24.5791 prot_pool [peroxisome] => prot_P00492 [extracellular] | several | - | HPRT1 [unknown_131] | -
draw_prot_P00505 | 47.5172 prot_pool [peroxisome] => prot_P00505 [extracellular] | several | - | GOT2 | -
HMR_6780No1: (No1) | 6.31313e-07 prot_P00505 [extracellular] + pmet_HMR_6780 [mitochondria] => 4-hydroxyphenylpyruvate [mitochondria] + glutamate [mitochondria] | several | - | - | -
HMR_4786No2: (No2) | 6.31313e-07 prot_P00505 [extracellular] + pmet_HMR_4786 [mitochondria] => 4-hydroxy-2-oxoglutarate [mitochondria] + glutamate [mitochondria] | several | - | - | -
HMR_6768No2: (No2) | 6.31313e-07 prot_P00505 [extracellular] + pmet_HMR_6768 [cytosol] => 4-hydroxyphenylpyruvate [cytosol] + glutamate [cytosol] | several | - | - | -
HMR_6772No1: (No1) | 4-hydroxyphenylpyruvate [cytosol] + O2 [cytosol] + 0.000126263 prot_P32754 [extracellular] => CO2 [cytosol] + homogentisate [cytosol] | several | - | - | -
HMR_6774No1: (No1) | homogentisate [cytosol] + O2 [cytosol] + 4.32003e-06 prot_Q93099 [extracellular] => 4-maleylacetoacetate [cytosol] | several | - | - | -
HMR_3912No2: (No2) | 6.31313e-07 prot_P00505 [extracellular] + pmet_HMR_3912 [cytosol] => glutamate [cytosol] + mercaptopyruvate [cytosol] | several | - | - | -
HMR_8066No2: (No2) | 6.31313e-07 prot_P00505 [extracellular] + pmet_HMR_8066 [cytosol] => AKG [cytosol] + L-cysteate [cytosol] | several | - | - | -
HMR_8065No1: (No1) | L-cysteate [cytosol] + 4.74024e-05 prot_Q9Y600 [extracellular] => CO2 [cytosol] + taurine [cytosol] | several | - | - | -
HMR_3912_REVNo2: (reversible) (No2) | 1.18708e-06 prot_P00505 [extracellular] + pmet_HMR_3912_REV [cytosol] => AKG [cytosol] + cysteine [cytosol] | several | - | - | -
HMR_8066_REVNo2: (reversible) (No2) | 6.31313e-07 prot_P00505 [extracellular] + pmet_HMR_8066_REV [cytosol] => 3-sulfopyruvate [cytosol] + glutamate [cytosol] | several | - | - | -
HMR_8068_REVNo1: (reversible) (No1) | 3-sulfopyruvate [cytosol] + H+ [cytosol] + NADH [cytosol] + 3.5251e-08 prot_P40925 [extracellular] => (S)-3-sulfolactate [cytosol] + NAD+ [cytosol] | several | - | - | -
HMR_8068No1: (No1) | (S)-3-sulfolactate [cytosol] + NAD+ [cytosol] + 1.85185e-06 prot_P40925 [extracellular] => 3-sulfopyruvate [cytosol] + H+ [cytosol] + NADH [cytosol] | several | - | - | -
draw_prot_P00519 | 122.872 prot_pool [peroxisome] => prot_P00519 [extracellular] | several | - | ABL1 [unknown_132] | -
HMR_7617No15: (No15) | pmet_HMR_7617 [cytosol] + 5.05051e-06 prot_P00519 [extracellular] => tyrosine-phosphate [cytosol] + ADP [cytosol] | several | - | - | -
draw_prot_P00533 | 134.276 prot_pool [peroxisome] => prot_P00533 [extracellular] | several | - | EGFR [unknown_133] | -
HMR_7617No36: (No36) | pmet_HMR_7617 [cytosol] + 5.05051e-06 prot_P00533 [extracellular] => tyrosine-phosphate [cytosol] + ADP [cytosol] | several | - | - | -
draw_prot_P00558 | 44.6142 prot_pool [peroxisome] => prot_P00558 [extracellular] | several | - | PGK1 [unknown_134] | -
HMR_4368No1: (No1) | pmet_HMR_4368 [cytosol] + 1.05499e-07 prot_P00558 [extracellular] => 3-phospho-D-glycerate [cytosol] + ATP [cytosol] | several | - | - | -
HMR_4368_REVNo1: (reversible) (No1) | 3.33467e-07 prot_P00558 [extracellular] + pmet_HMR_4368_REV [cytosol] => 1,3-bisphospho-D-glycerate [cytosol] + ADP [cytosol] | several | - | - | -
draw_prot_P00568 | 21.6346 prot_pool [peroxisome] => prot_P00568 [extracellular] | several | - | AK1 [unknown_135] | -
HMR_4002No3: (No3) | pmet_HMR_4002 [cytosol] + 7.09522e-07 prot_P00568 [extracellular] => AMP [cytosol] + ATP [cytosol] | several | - | - | -
HMR_4004No3: (No3) | 7.09522e-07 prot_P00568 [extracellular] + pmet_HMR_4004 [mitochondria] => AMP [mitochondria] + ATP [mitochondria] | several | - | - | -
HMR_4480No5: (No5) | 3.54761e-07 prot_P00568 [extracellular] + pmet_HMR_4480 [cytosol] => ATP [cytosol] + dAMP [cytosol] | several | - | - | -
HMR_4002_REVNo3: (reversible) (No3) | 3.15836e-07 prot_P00568 [extracellular] + pmet_HMR_4002_REV [cytosol] => 2 ADP [cytosol] | several | - | - | -
HMR_4004_REVNo3: (reversible) (No3) | 3.15836e-07 prot_P00568 [extracellular] + pmet_HMR_4004_REV [mitochondria] => 2 ADP [mitochondria] | several | - | - | -
HMR_4480_REVNo5: (reversible) (No5) | 3.15836e-07 prot_P00568 [extracellular] + pmet_HMR_4480_REV [cytosol] => ADP [cytosol] + dADP [cytosol] | several | - | - | -
draw_prot_P00813 | 40.764 prot_pool [peroxisome] => prot_P00813 [extracellular] | several | - | ADA [unknown_136] | -
draw_prot_P00846 | 24.8171 prot_pool [peroxisome] => prot_P00846 [extracellular] | several | - | MT-ATP6 [unknown_137] | -
HMR_6916No135: (No135) | pmet_HMR_6916 [mitochondria] + 1.16713e-06 prot_P00846 [extracellular] => ATP [mitochondria] + 4 H+ [mitochondria] + H2O [mitochondria] | several | - | - | -
draw_prot_P00966 | 46.5298 prot_pool [peroxisome] => prot_P00966 [extracellular] | several | - | ASS1 [unknown_138] | -
draw_prot_P02647 | 30.7775 prot_pool [peroxisome] => prot_P02647 [extracellular] | several | - | APOA1 [unknown_139] | -
HMR_0030No12: (No12) | pmet_HMR_0030 [cytosol] + 6.61376e-11 prot_P02647 [extracellular] => activation-ppara [nucleus] | several | - | - | -
draw_prot_P02652 | 11.1748 prot_pool [peroxisome] => prot_P02652 [extracellular] | several | - | APOA2 | -
HMR_0030No21: (No21) | pmet_HMR_0030 [cytosol] + 6.61376e-11 prot_P02652 [extracellular] => activation-ppara [nucleus] | several | - | - | -
draw_prot_P02753 | 23.0098 prot_pool [peroxisome] => prot_P02753 [extracellular] | several | - | RBP4 | -
HMR_6636No4: (No4) | pmet_HMR_6636 [cytosol] + 4.2735e-08 prot_P02753 [extracellular] => fatty acid-retinol pool [cytosol] + retinol [cytosol] | several | - | - | -
HMR_6641No1: (No1) | H+ [cytosol] + NADPH [cytosol] + O2 [cytosol] + retinol [cytosol] + 1.17702e-05 prot_Q9NR63 [extracellular] => 4-hydroxyvitamin A1 [cytosol] + H2O [cytosol] + NADP+ [cytosol] | several | - | - | -
draw_prot_P02794 | 21.2254 prot_pool [peroxisome] => prot_P02794 [extracellular] | several | - | FTH1 [unknown_140] | -
draw_prot_P02795 | 6.04215 prot_pool [peroxisome] => prot_P02795 [extracellular] | several | - | MT2A | -
HMR_6636No11: (No11) | pmet_HMR_6636 [cytosol] + 4.26694e-07 prot_P02795 [extracellular] => fatty acid-retinol pool [cytosol] + retinol [cytosol] | several | - | - | -
draw_prot_P03886 | 35.6603 prot_pool [peroxisome] => prot_P03886 [extracellular] | several | - | MT-ND1 [unknown_141] | -
HMR_6921No44: (No44) | pmet_HMR_6921 [mitochondria] + 0.000102881 prot_P03886 [extracellular] => 4 H+ [cytosol] + NAD+ [mitochondria] + ubiquinol [mitochondria] | several | - | - | -
draw_prot_P03891 | 38.9607 prot_pool [peroxisome] => prot_P03891 [extracellular] | several | - | MT-ND2 [unknown_142] | -
HMR_6921No40: (No40) | pmet_HMR_6921 [mitochondria] + 0.000102881 prot_P03891 [extracellular] => 4 H+ [cytosol] + NAD+ [mitochondria] + ubiquinol [mitochondria] | several | - | - | -
draw_prot_P03897 | 13.186 prot_pool [peroxisome] => prot_P03897 [extracellular] | several | - | MT-ND3 [unknown_143] | -
HMR_6921No42: (No42) | pmet_HMR_6921 [mitochondria] + 0.000102881 prot_P03897 [extracellular] => 4 H+ [cytosol] + NAD+ [mitochondria] + ubiquinol [mitochondria] | several | - | - | -
draw_prot_P03901 | 10.7411 prot_pool [peroxisome] => prot_P03901 [extracellular] | several | - | MT-ND4L [unknown_144] | -
HMR_6921No45: (No45) | pmet_HMR_6921 [mitochondria] + 0.000102881 prot_P03901 [extracellular] => 4 H+ [cytosol] + NAD+ [mitochondria] + ubiquinol [mitochondria] | several | - | - | -
draw_prot_P03905 | 51.5806 prot_pool [peroxisome] => prot_P03905 [extracellular] | several | - | MT-ND4 [unknown_145] | -
HMR_6921No43: (No43) | pmet_HMR_6921 [mitochondria] + 0.000102881 prot_P03905 [extracellular] => 4 H+ [cytosol] + NAD+ [mitochondria] + ubiquinol [mitochondria] | several | - | - | -
draw_prot_P03915 | 67.026 prot_pool [peroxisome] => prot_P03915 [extracellular] | several | - | MT-ND5 [unknown_146] | -
HMR_6921No41: (No41) | pmet_HMR_6921 [mitochondria] + 0.000102881 prot_P03915 [extracellular] => 4 H+ [cytosol] + NAD+ [mitochondria] + ubiquinol [mitochondria] | several | - | - | -
draw_prot_P03923 | 18.6219 prot_pool [peroxisome] => prot_P03923 [extracellular] | several | - | MT-ND6 [unknown_147] | -
HMR_6921No39: (No39) | pmet_HMR_6921 [mitochondria] + 0.000102881 prot_P03923 [extracellular] => 4 H+ [cytosol] + NAD+ [mitochondria] + ubiquinol [mitochondria] | several | - | - | -
draw_prot_P04035 | 97.4753 prot_pool [peroxisome] => prot_P04035 [extracellular] | several | - | HMGCR [unknown_148] | -
draw_prot_P04049 | 73.051 prot_pool [peroxisome] => prot_P04049 [extracellular] | several | - | RAF1 [unknown_149] | -
HMR_9577No133: (No133) | pmet_HMR_9577 [cytosol] + 1.73611 prot_P04049 [extracellular] => ADP [cytosol] + phosphoprotein [cytosol] | several | - | - | -
draw_prot_P04054 | 16.3596 prot_pool [peroxisome] => prot_P04054 [extracellular] | several | - | PLA2G1B | -
HMR_5254No4: (No4) | pmet_HMR_5254 [lysosome] + 1.32749e-08 prot_P04054 [extracellular] => 2-lysolecithin pool [lysosome] + fatty acid-LD-PC pool [lysosome] | several | - | - | -
HMR_0630No4: (No4) | 1.32749e-08 prot_P04054 [extracellular] + pmet_HMR_0630 [cytosol] => 2-lysolecithin pool [cytosol] + fatty acid-LD-PC pool [cytosol] | several | - | - | -
HMR_0643No4: (No4) | 1.32749e-08 prot_P04054 [extracellular] + pmet_HMR_0643 [cytosol] => 1-acyl-PE pool [cytosol] + fatty acid-LD-PE pool [cytosol] | several | - | - | -
HMR_7603No4: (No4) | 1.32749e-08 prot_P04054 [extracellular] + pmet_HMR_7603 [cytosol] => 1-(1-alkenyl)-sn-glycero-3-phosphoethanolamine [cytosol] + fatty acid-LD-TG2 pool [cytosol] | several | - | - | -
HMR_7615No4: (No4) | 1.32749e-08 prot_P04054 [extracellular] + pmet_HMR_7615 [cytosol] => 1-organyl-2-lyso-sn-glycero-3-phosphocholine [cytosol] + fatty acid-LD-TG2 pool [cytosol] | several | - | - | -
draw_prot_P04062 | 59.7158 prot_pool [peroxisome] => prot_P04062 [extracellular] | several | - | GBA [unknown_150] | -
HMR_0762No2: (No2) | pmet_HMR_0762 [cytosol] + 7.93651e-06 prot_P04062 [extracellular] => ceramide pool [cytosol] + glucose [cytosol] | several | - | - | -
HMR_0787No1: (No1) | 7.93651e-06 prot_P04062 [extracellular] + pmet_HMR_0787 [lysosome] => ceramide pool [lysosome] + glucose [lysosome] | several | - | - | -
draw_prot_P04066 | 53.6883 prot_pool [peroxisome] => prot_P04066 [extracellular] | several | - | FUCA1 | -
HMR_7582No2: (No2) | 1.62443e-05 prot_P04066 [extracellular] + pmet_HMR_7582 [lysosome] => 6-deoxy-L-galactose [lysosome] + de-Fuc form of PA6 [lysosome] | several | - | - | -
HMR_7574No1: (No1) | de-Fuc form of PA6 [lysosome] + H2O [lysosome] + 1.06838e-06 prot_P20933 [extracellular] => L-asparagine [lysosome] + de-Fuc form of PA6 (wo peptide linkage) [lysosome] | several | - | - | -
HMR_7575No1: (No1) | de-Fuc form of PA6 (wo peptide linkage) [lysosome] + H2O [lysosome] + 0.000131752 prot_Q8NFI3 [extracellular] => de-Fuc, GlcNAc removed PA6 (wo peptide linkage) [lysosome] + N-acetylglucosamine [lysosome] | several | - | - | -
HMR_7375No2: (No2) | 1.62443e-05 prot_P04066 [extracellular] + pmet_HMR_7375 [lysosome] => 6-deoxy-L-galactose [lysosome] + keratan sulfate I, degradation product 1 [lysosome] | several | - | - | -
HMR_7376No1: (No1) | H2O [lysosome] + keratan sulfate I, degradation product 1 [lysosome] + 1.06838e-06 prot_P20933 [extracellular] => L-asparagine [lysosome] + keratan sulfate I, degradation product 2 [lysosome] | several | - | - | -
HMR_7377No1: (No1) | H2O [lysosome] + keratan sulfate I, degradation product 2 [lysosome] + 0.000131752 prot_Q8NFI3 [extracellular] => keratan sulfate I, degradation product 3 [lysosome] + N-acetylglucosamine [lysosome] | several | - | - | -
draw_prot_P04075 | 39.4196 prot_pool [peroxisome] => prot_P04075 [extracellular] | several | - | ALDOA [unknown_151] | -
HMR_4355No2: (No2) | pmet_HMR_4355 [cytosol] + 4.65289e-06 prot_P04075 [extracellular] => sedoheptulose-1,7-bisphosphate [cytosol] | several | - | - | -
HMR_4375No2: (No2) | 4.65289e-06 prot_P04075 [extracellular] + pmet_HMR_4375 [cytosol] => fructose-1,6-bisphosphate [cytosol] | several | - | - | -
HMR_8762No2: (No2) | 4.65289e-06 prot_P04075 [extracellular] + pmet_HMR_8762 [cytosol] => DHAP [cytosol] + glyceraldehyde [cytosol] | several | - | - | -
HMR_8773No2: (No2) | 4.65289e-06 prot_P04075 [extracellular] + pmet_HMR_8773 [cytosol] => DHAP [cytosol] + glycolaldehyde [cytosol] | several | - | - | -
HMR_4375_REVNo2: (reversible) (No2) | 4.65289e-06 prot_P04075 [extracellular] + pmet_HMR_4375_REV [cytosol] => DHAP [cytosol] + GAP [cytosol] | several | - | - | -
HMR_8762_REVNo2: (reversible) (No2) | 4.65289e-06 prot_P04075 [extracellular] + pmet_HMR_8762_REV [cytosol] => D-tagatose-6-phosphate [cytosol] | several | - | - | -
HMR_8773_REVNo2: (reversible) (No2) | 4.65289e-06 prot_P04075 [extracellular] + pmet_HMR_8773_REV [cytosol] => D-xylulose-1-phosphate [cytosol] | several | - | - | -
draw_prot_P04179 | 24.7218 prot_pool [peroxisome] => prot_P04179 [extracellular] | several | - | SOD2 [unknown_152] | -
HMR_3960No1: (No1) | pmet_HMR_3960 [cytosol] + 1.38889e-08 prot_P04179 [extracellular] => H2O2 [cytosol] + O2 [cytosol] | several | - | - | -
HMR_8410No1: (No1) | 2 H+ [mitochondria] + 2 O2- [mitochondria] + 1.38889e-08 prot_P04179 [extracellular] => H2O2 [mitochondria] + O2 [mitochondria] | several | - | - | -
draw_prot_P04180 | 49.5775 prot_pool [peroxisome] => prot_P04180 [extracellular] | several | - | LCAT [unknown_153] | -
draw_prot_P04181 | 48.5343 prot_pool [peroxisome] => prot_P04181 [extracellular] | several | - | OAT [unknown_154] | -
draw_prot_P04183 | 25.4685 prot_pool [peroxisome] => prot_P04183 [extracellular] | several | - | TK1 | -
draw_prot_P04406 | 36.0528 prot_pool [peroxisome] => prot_P04406 [extracellular] | several | - | GAPDH [unknown_155] | -
draw_prot_P04424 | 51.6576 prot_pool [peroxisome] => prot_P04424 [extracellular] | several | - | ASL [unknown_156] | -
HMR_3813No1: (No1) | pmet_HMR_3813 [cytosol] + 8.05153e-06 prot_P04424 [extracellular] => argininosuccinate [cytosol] | several | - | - | -
HMR_3813_REVNo1: (reversible) (No1) | 8.46883e-05 prot_P04424 [extracellular] + pmet_HMR_3813_REV [cytosol] => arginine [cytosol] + fumarate [cytosol] | several | - | - | -
draw_prot_P04626 | 137.91 prot_pool [peroxisome] => prot_P04626 [extracellular] | several | - | ERBB2 [unknown_157] | -
HMR_7617No32: (No32) | pmet_HMR_7617 [cytosol] + 5.05051e-06 prot_P04626 [extracellular] => tyrosine-phosphate [cytosol] + ADP [cytosol] | several | - | - | -
draw_prot_P04745 | 57.7672 prot_pool [peroxisome] => prot_P04745 [extracellular] | several | - | AMY1A | -
HMR_8568No2: (No2) | pmet_HMR_8568 [cytosol] + 6.27038e-07 prot_P04745 [extracellular] => fructose [cytosol] + maltononaose [cytosol] | several | - | - | -
HMR_8570No2: (No2) | 6.27038e-07 prot_P04745 [extracellular] + pmet_HMR_8570 [cytosol] => 2 fructose [cytosol] + maltoheptaose [cytosol] | several | - | - | -
HMR_8572No2: (No2) | 2.6455e-06 prot_P04745 [extracellular] + pmet_HMR_8572 [cytosol] => fructose [cytosol] + maltohexaose [cytosol] | several | - | - | -
HMR_8574No2: (No2) | 6.27038e-07 prot_P04745 [extracellular] + pmet_HMR_8574 [cytosol] => fructose [cytosol] + maltopentaose [cytosol] | several | - | - | -
HMR_8576No2: (No2) | 2.93324e-06 prot_P04745 [extracellular] + pmet_HMR_8576 [cytosol] => fructose [cytosol] + maltotetraose [cytosol] | several | - | - | -
HMR_8578No2: (No2) | 6.27038e-07 prot_P04745 [extracellular] + pmet_HMR_8578 [cytosol] => fructose [cytosol] + maltotriose [cytosol] | several | - | - | -
HMR_8591No1: (No1) | H2O [cytosol] + maltotriose [cytosol] + 1.04428e-05 prot_Q8TET4 [extracellular] => glucose [cytosol] + maltose [cytosol] | several | - | - | -
HMR_8587No1: (No1) | H2O [cytosol] + maltose [cytosol] + 1.26263e-05 prot_Q8TET4 [extracellular] => 2 glucose [cytosol] | several | - | - | -
draw_prot_P04746 | 57.7062 prot_pool [peroxisome] => prot_P04746 [extracellular] | several | - | AMY2A [unknown_158] | -
HMR_8568No4: (No4) | pmet_HMR_8568 [cytosol] + 6.27038e-07 prot_P04746 [extracellular] => fructose [cytosol] + maltononaose [cytosol] | several | - | - | -
HMR_8570No4: (No4) | 6.27038e-07 prot_P04746 [extracellular] + pmet_HMR_8570 [cytosol] => 2 fructose [cytosol] + maltoheptaose [cytosol] | several | - | - | -
HMR_8572No4: (No4) | 2.6455e-06 prot_P04746 [extracellular] + pmet_HMR_8572 [cytosol] => fructose [cytosol] + maltohexaose [cytosol] | several | - | - | -
HMR_8574No4: (No4) | 6.27038e-07 prot_P04746 [extracellular] + pmet_HMR_8574 [cytosol] => fructose [cytosol] + maltopentaose [cytosol] | several | - | - | -
HMR_8576No4: (No4) | 2.93324e-06 prot_P04746 [extracellular] + pmet_HMR_8576 [cytosol] => fructose [cytosol] + maltotetraose [cytosol] | several | - | - | -
HMR_8578No4: (No4) | 6.27038e-07 prot_P04746 [extracellular] + pmet_HMR_8578 [cytosol] => fructose [cytosol] + maltotriose [cytosol] | several | - | - | -
draw_prot_P04798 | 58.1648 prot_pool [peroxisome] => prot_P04798 [extracellular] | several | - | CYP1A1 [unknown_159] | -
HMR_8566No1: (No1) | H+ [cytosol] + melatonin [cytosol] + NADPH [cytosol] + O2 [cytosol] + 2.17865e-05 prot_P04798 [extracellular] => 6-hydroxymelatonin [cytosol] + H2O [cytosol] + NADP+ [cytosol] | several | - | - | -
HMR_4548No1: (No1) | 6-hydroxymelatonin [cytosol] + H+ [cytosol] + 2.26943e-06 prot_P04798 [extracellular] => hydroxide [cytosol] + melatonin [cytosol] | several | - | - | -
HMR_4548_REVNo1: (reversible) (No1) | hydroxide [cytosol] + melatonin [cytosol] + 2.26943e-06 prot_P04798 [extracellular] => 6-hydroxymelatonin [cytosol] + H+ [cytosol] | several | - | - | -
HMR_2455No4: (No4) | 2.17865e-05 prot_P04798 [extracellular] + pmet_HMR_2455 [cytosol] => 9(10)-EpOME [cytosol] + H2O [cytosol] + NADP+ [cytosol] | several | - | - | -
HMR_2456No4: (No4) | 2.17865e-05 prot_P04798 [extracellular] + pmet_HMR_2456 [endoplasmic reticulum] => 9(10)-EpOME [endoplasmic reticulum] + H2O [endoplasmic reticulum] + NADP+ [endoplasmic reticulum] | several | - | - | -
HMR_2457No4: (No4) | 2.17865e-05 prot_P04798 [extracellular] + pmet_HMR_2457 [cytosol] => 12(13)-EpOME [cytosol] + H2O [cytosol] + NADP+ [cytosol] | several | - | - | -
HMR_2458No4: (No4) | 2.17865e-05 prot_P04798 [extracellular] + pmet_HMR_2458 [endoplasmic reticulum] => 12(13)-EpOME [endoplasmic reticulum] + H2O [endoplasmic reticulum] + NADP+ [endoplasmic reticulum] | several | - | - | -
HMR_0931No4: (No4) | 2.17865e-05 prot_P04798 [extracellular] + pmet_HMR_0931 [cytosol] => 7-HETE [cytosol] + H2O [cytosol] + NADP+ [cytosol] | several | - | - | -
HMR_0932No4: (No4) | 2.17865e-05 prot_P04798 [extracellular] + pmet_HMR_0932 [cytosol] => 8-HETE [cytosol] + H2O [cytosol] + NADP+ [cytosol] | several | - | - | -
HMR_0933No4: (No4) | 2.17865e-05 prot_P04798 [extracellular] + pmet_HMR_0933 [cytosol] => 9-HETE [cytosol] + H2O [cytosol] + NADP+ [cytosol] | several | - | - | -
HMR_0934No4: (No4) | 2.17865e-05 prot_P04798 [extracellular] + pmet_HMR_0934 [cytosol] => 10-HETE [cytosol] + H2O [cytosol] + NADP+ [cytosol] | several | - | - | -
HMR_0935No4: (No4) | 2.17865e-05 prot_P04798 [extracellular] + pmet_HMR_0935 [cytosol] => 11-HETE [cytosol] + H2O [cytosol] + NADP+ [cytosol] | several | - | - | -
HMR_0936No4: (No4) | 2.17865e-05 prot_P04798 [extracellular] + pmet_HMR_0936 [cytosol] => 13-HETE [cytosol] + H2O [cytosol] + NADP+ [cytosol] | several | - | - | -
HMR_0937No4: (No4) | 2.17865e-05 prot_P04798 [extracellular] + pmet_HMR_0937 [cytosol] => 16(R)-HETE [cytosol] + H2O [cytosol] + NADP+ [cytosol] | several | - | - | -
HMR_0938No4: (No4) | 2.17865e-05 prot_P04798 [extracellular] + pmet_HMR_0938 [cytosol] => 17-HETE [cytosol] + H2O [cytosol] + NADP+ [cytosol] | several | - | - | -
HMR_0939No4: (No4) | 2.17865e-05 prot_P04798 [extracellular] + pmet_HMR_0939 [cytosol] => 18-HETE [cytosol] + H2O [cytosol] + NADP+ [cytosol] | several | - | - | -
HMR_0940No4: (No4) | 2.17865e-05 prot_P04798 [extracellular] + pmet_HMR_0940 [cytosol] => 19(S)-HETE [cytosol] + H2O [cytosol] + NADP+ [cytosol] | several | - | - | -
HMR_0942No4: (No4) | 2.17865e-05 prot_P04798 [extracellular] + pmet_HMR_0942 [cytosol] => 5,6-EET [cytosol] + H2O [cytosol] + NADP+ [cytosol] | several | - | - | -
HMR_0943No4: (No4) | 2.26943e-06 prot_P04798 [extracellular] + pmet_HMR_0943 [cytosol] => 5,6-EET [cytosol] + FAD [cytosol] + H2O [cytosol] | several | - | - | -
HMR_0944No4: (No4) | 2.26943e-06 prot_P04798 [extracellular] + pmet_HMR_0944 [endoplasmic reticulum] => 5,6-EET [endoplasmic reticulum] + FAD [endoplasmic reticulum] + H2O [endoplasmic reticulum] | several | - | - | -
HMR_0946No4: (No4) | 2.17865e-05 prot_P04798 [extracellular] + pmet_HMR_0946 [cytosol] => 8,9-EET [cytosol] + H2O [cytosol] + NADP+ [cytosol] | several | - | - | -
HMR_0947No4: (No4) | 2.26943e-06 prot_P04798 [extracellular] + pmet_HMR_0947 [cytosol] => 8,9-EET [cytosol] + FAD [cytosol] + H2O [cytosol] | several | - | - | -
HMR_0948No4: (No4) | 2.26943e-06 prot_P04798 [extracellular] + pmet_HMR_0948 [endoplasmic reticulum] => 8,9-EET [endoplasmic reticulum] + FAD [endoplasmic reticulum] + H2O [endoplasmic reticulum] | several | - | - | -
HMR_0950No4: (No4) | 2.17865e-05 prot_P04798 [extracellular] + pmet_HMR_0950 [cytosol] => 11,12-EET [cytosol] + H2O [cytosol] + NADP+ [cytosol] | several | - | - | -
HMR_0951No4: (No4) | 2.26943e-06 prot_P04798 [extracellular] + pmet_HMR_0951 [cytosol] => 11,12-EET [cytosol] + FAD [cytosol] + H2O [cytosol] | several | - | - | -
HMR_0954No4: (No4) | 2.17865e-05 prot_P04798 [extracellular] + pmet_HMR_0954 [cytosol] => 14,15-EET [cytosol] + H2O [cytosol] + NADP+ [cytosol] | several | - | - | -
HMR_0955No4: (No4) | 2.26943e-06 prot_P04798 [extracellular] + pmet_HMR_0955 [cytosol] => 14,15-EET [cytosol] + FAD [cytosol] + H2O [cytosol] | several | - | - | -
HMR_0956No4: (No4) | 2.26943e-06 prot_P04798 [extracellular] + pmet_HMR_0956 [endoplasmic reticulum] => 14,15-EET [endoplasmic reticulum] + FAD [endoplasmic reticulum] + H2O [endoplasmic reticulum] | several | - | - | -
HMR_0991No4: (No4) | 2.26943e-06 prot_P04798 [extracellular] + pmet_HMR_0991 [cytosol] => 15H-11,12-EETA [cytosol] | several | - | - | -
HMR_0992No4: (No4) | 2.26943e-06 prot_P04798 [extracellular] + pmet_HMR_0992 [cytosol] => 15H-11,12-EETA [cytosol] + H2O [cytosol] | several | - | - | -
HMR_0993No4: (No4) | 2.26943e-06 prot_P04798 [extracellular] + pmet_HMR_0993 [cytosol] => 15(S)-HPETE [cytosol] | several | - | - | -
HMR_0994No4: (No4) | 2.26943e-06 prot_P04798 [extracellular] + pmet_HMR_0994 [cytosol] => 11h-14,15-EETA [cytosol] + H2O [cytosol] | several | - | - | -
HMR_1149No4: (No4) | 2.17865e-05 prot_P04798 [extracellular] + pmet_HMR_1149 [cytosol] => 6,7-dihydro-5-oxo-LTB4 [cytosol] + NADP+ [cytosol] | several | - | - | -
HMR_1150No4: (No4) | 2.17865e-05 prot_P04798 [extracellular] + pmet_HMR_1150 [mitochondria] => 6,7-dihydro-5-oxo-LTB4 [mitochondria] + NADP+ [mitochondria] | several | - | - | -
HMR_1151No4: (No4) | 2.17865e-05 prot_P04798 [extracellular] + pmet_HMR_1151 [endoplasmic reticulum] => 6,7-dihydro-5-oxo-LTB4 [endoplasmic reticulum] + NADP+ [endoplasmic reticulum] | several | - | - | -
HMR_1152No4: (No4) | 2.17865e-05 prot_P04798 [extracellular] + pmet_HMR_1152 [peroxisome] => 6,7-dihydro-5-oxo-LTB4 [peroxisome] + NADP+ [peroxisome] | several | - | - | -
HMR_1153No4: (No4) | 2.17865e-05 prot_P04798 [extracellular] + pmet_HMR_1153 [cytosol] => 6,7-dihydro-LTB4 [cytosol] + NADP+ [cytosol] | several | - | - | -
HMR_1154No4: (No4) | 2.17865e-05 prot_P04798 [extracellular] + pmet_HMR_1154 [mitochondria] => 6,7-dihydro-LTB4 [mitochondria] + NADP+ [mitochondria] | several | - | - | -
HMR_1155No4: (No4) | 2.17865e-05 prot_P04798 [extracellular] + pmet_HMR_1155 [endoplasmic reticulum] => 6,7-dihydro-LTB4 [endoplasmic reticulum] + NADP+ [endoplasmic reticulum] | several | - | - | -
HMR_1156No4: (No4) | 2.17865e-05 prot_P04798 [extracellular] + pmet_HMR_1156 [peroxisome] => 6,7-dihydro-LTB4 [peroxisome] + NADP+ [peroxisome] | several | - | - | -
HMR_1193No4: (No4) | 2.17865e-05 prot_P04798 [extracellular] + pmet_HMR_1193 [cytosol] => 6,7-dihydro-5-oxo-12-epi-LTB4 [cytosol] + NADP+ [cytosol] | several | - | - | -
HMR_1194No4: (No4) | 2.17865e-05 prot_P04798 [extracellular] + pmet_HMR_1194 [mitochondria] => 6,7-dihydro-5-oxo-12-epi-LTB4 [mitochondria] + NADP+ [mitochondria] | several | - | - | -
HMR_1195No4: (No4) | 2.17865e-05 prot_P04798 [extracellular] + pmet_HMR_1195 [endoplasmic reticulum] => 6,7-dihydro-5-oxo-12-epi-LTB4 [endoplasmic reticulum] + NADP+ [endoplasmic reticulum] | several | - | - | -
HMR_1196No4: (No4) | 2.17865e-05 prot_P04798 [extracellular] + pmet_HMR_1196 [peroxisome] => 6,7-dihydro-5-oxo-12-epi-LTB4 [peroxisome] + NADP+ [peroxisome] | several | - | - | -
HMR_7940No4: (No4) | 2.17865e-05 prot_P04798 [extracellular] + pmet_HMR_7940 [endoplasmic reticulum] => estrone [endoplasmic reticulum] + formate [endoplasmic reticulum] + 2 H2O [endoplasmic reticulum] + NADP+ [endoplasmic reticulum] | several | - | - | -
arm_HMR_2041: (arm) | estrone [endoplasmic reticulum] + H+ [cytosol] + NADPH [endoplasmic reticulum] => pmet_HMR_2041 [endoplasmic reticulum] | several | - | - | -
HMR_2041No1: (No1) | 4.78927e-05 prot_P37059 [extracellular] + pmet_HMR_2041 [endoplasmic reticulum] => estradiol-17beta [endoplasmic reticulum] + NADP+ [endoplasmic reticulum] | several | - | - | -
HMR_2041No2: (No2) | 4.78927e-05 prot_P56937 [extracellular] + pmet_HMR_2041 [endoplasmic reticulum] => estradiol-17beta [endoplasmic reticulum] + NADP+ [endoplasmic reticulum] | several | - | - | -
HMR_2041No3: (No3) | 1.55183e-06 prot_Q53GQ0 [extracellular] + pmet_HMR_2041 [endoplasmic reticulum] => estradiol-17beta [endoplasmic reticulum] + NADP+ [endoplasmic reticulum] | several | - | - | -
HMR_2041No4: (No4) | 4.78927e-05 prot_Q8NBQ5 [extracellular] + pmet_HMR_2041 [endoplasmic reticulum] => estradiol-17beta [endoplasmic reticulum] + NADP+ [endoplasmic reticulum] | several | - | - | -
HMR_2041No5: (No5) | 1.55183e-06 prot_Q92506 [extracellular] + pmet_HMR_2041 [endoplasmic reticulum] => estradiol-17beta [endoplasmic reticulum] + NADP+ [endoplasmic reticulum] | several | - | - | -
HMR_7941No4: (No4) | 2.17865e-05 prot_P04798 [extracellular] + pmet_HMR_7941 [endoplasmic reticulum] => estradiol-17beta [endoplasmic reticulum] + formate [endoplasmic reticulum] + 2 H2O [endoplasmic reticulum] + NADP+ [endoplasmic reticulum] | several | - | - | -
HMR_2029No4: (No4) | 2.26943e-06 prot_P04798 [extracellular] + pmet_HMR_2029 [cytosol] => 19-hydroxytestosterone [cytosol] + H2O [cytosol] | several | - | - | -
HMR_2030No4: (No4) | 2.26943e-06 prot_P04798 [extracellular] + pmet_HMR_2030 [cytosol] => 19-oxo-testosterone [cytosol] + 2 H2O [cytosol] | several | - | - | -
HMR_2031No4: (No4) | 2.26943e-06 prot_P04798 [extracellular] + pmet_HMR_2031 [cytosol] => estradiol-17beta [cytosol] + formate [cytosol] + H2O [cytosol] | several | - | - | -
HMR_2032No4: (No4) | 2.26943e-06 prot_P04798 [extracellular] + pmet_HMR_2032 [cytosol] => 19-hydroxyandrostenedione [cytosol] + H2O [cytosol] | several | - | - | -
HMR_2033No4: (No4) | 2.26943e-06 prot_P04798 [extracellular] + pmet_HMR_2033 [cytosol] => 19-oxoandrostenedione [cytosol] + 2 H2O [cytosol] | several | - | - | -
HMR_2034No4: (No4) | 2.26943e-06 prot_P04798 [extracellular] + pmet_HMR_2034 [cytosol] => estrone [cytosol] + formate [cytosol] + H2O [cytosol] | several | - | - | -
draw_prot_P04818 | 35.7157 prot_pool [peroxisome] => prot_P04818 [extracellular] | several | - | TYMS [unknown_160] | -
draw_prot_P04843 | 68.5686 prot_pool [peroxisome] => prot_P04843 [extracellular] | several | - | RPN1 | -
HMR_7285No6: (No6) | pmet_HMR_7285 [endoplasmic reticulum] + 0.0241721 prot_P04843 [extracellular] => (alpha-D-Glucosyl)3-(alpha-D-mannosyl)8-beta-D-mannosyl-diacetylchitobiosyl-L-asparagine (protein) [endoplasmic reticulum] + dolichyl-diphosphate [endoplasmic reticulum] | several | - | - | -
HMR_7286No1: (No1) | (alpha-D-Glucosyl)3-(alpha-D-mannosyl)8-beta-D-mannosyl-diacetylchitobiosyl-L-asparagine (protein) [endoplasmic reticulum] + H2O [endoplasmic reticulum] + 1.91571e-07 prot_Q13724 [extracellular] => (alpha-D-Glucosyl)2-(alpha-D-mannosyl)8-beta-D-mannosyl-diacetylchitobiosyl-L-asparagine (protein) [endoplasmic reticulum] + glucose [endoplasmic reticulum] | several | - | - | -
HMR_7287No1: (No1) | (alpha-D-Glucosyl)2-(alpha-D-mannosyl)8-beta-D-mannosyl-diacetylchitobiosyl-L-asparagine (protein) [endoplasmic reticulum] + H2O [endoplasmic reticulum] + 5.01479e-05 prot_Q14697 [extracellular] => (alpha-D-Glucosyl)-(alpha-D-mannosyl)8-beta-D-mannosyl-diacetylchitobiosyl-L-asparagine (protein) [endoplasmic reticulum] + glucose [endoplasmic reticulum] | several | - | - | -
HMR_8691No1: (No1) | dolichyl-diphosphate [endoplasmic reticulum] + H2O [endoplasmic reticulum] + 1.15741e-06 prot_Q86YN1 [extracellular] => dolichyl-phosphate [endoplasmic reticulum] + Pi [endoplasmic reticulum] | several | - | - | -
draw_prot_P04844 | 69.2832 prot_pool [peroxisome] => prot_P04844 [extracellular] | several | - | RPN2 | -
HMR_7285No2: (No2) | pmet_HMR_7285 [endoplasmic reticulum] + 0.0241721 prot_P04844 [extracellular] => (alpha-D-Glucosyl)3-(alpha-D-mannosyl)8-beta-D-mannosyl-diacetylchitobiosyl-L-asparagine (protein) [endoplasmic reticulum] + dolichyl-diphosphate [endoplasmic reticulum] | several | - | - | -
draw_prot_P05023 | 112.895 prot_pool [peroxisome] => prot_P05023 [extracellular] | several | - | ATP1A1 | -
HMR_6916No104: (No104) | pmet_HMR_6916 [mitochondria] + 9.25926e-05 prot_P05023 [extracellular] => ATP [mitochondria] + 4 H+ [mitochondria] + H2O [mitochondria] | several | - | - | -
draw_prot_P05026 | 35.0608 prot_pool [peroxisome] => prot_P05026 [extracellular] | several | - | ATP1B1 [unknown_161] | -
HMR_6916No82: (No82) | pmet_HMR_6916 [mitochondria] + 1.16713e-06 prot_P05026 [extracellular] => ATP [mitochondria] + 4 H+ [mitochondria] + H2O [mitochondria] | several | - | - | -
draw_prot_P05091 | 56.3807 prot_pool [peroxisome] => prot_P05091 [extracellular] | several | - | ALDH2 | -
HMR_8357No2: (No2) | pmet_HMR_8357 [mitochondria] + 1.41004e-05 prot_P05091 [extracellular] => acetate [mitochondria] + H+ [mitochondria] + NADH [mitochondria] | several | - | - | -
HMR_8504No2: (No2) | 7.93651e-05 prot_P05091 [extracellular] + pmet_HMR_8504 [cytosol] => D-lactate [cytosol] + H+ [cytosol] + NADH [cytosol] | several | - | - | -
HMR_8506No2: (No2) | 7.93651e-05 prot_P05091 [extracellular] + pmet_HMR_8506 [mitochondria] => H+ [mitochondria] + L-lactate [mitochondria] + NADH [mitochondria] | several | - | - | -
HMR_8605No2: (No2) | 7.93651e-05 prot_P05091 [extracellular] + pmet_HMR_8605 [cytosol] => 4-acetamidobutanoate [cytosol] + H+ [cytosol] + NADH [cytosol] | several | - | - | -
HMR_8784No2: (No2) | 7.93651e-05 prot_P05091 [extracellular] + pmet_HMR_8784 [cytosol] => H+ [cytosol] + imidazole-4-acetate [cytosol] + NADH [cytosol] | several | - | - | -
HMR_8786No1: (No1) | 7.93651e-05 prot_P05091 [extracellular] + pmet_HMR_8786 [mitochondria] => H+ [mitochondria] + imidazole-4-acetate [mitochondria] + NADH [mitochondria] | several | - | - | -
HMR_8563No1: (No1) | 2.45821e-05 prot_P05091 [extracellular] + pmet_HMR_8563 [mitochondria] => H+ [mitochondria] + indoleacetate [mitochondria] + NADH [mitochondria] | several | - | - | -
HMR_4797No2: (No2) | 7.93651e-05 prot_P05091 [extracellular] + pmet_HMR_4797 [cytosol] => H+ [cytosol] + methylmalonate [cytosol] + NADH [cytosol] | several | - | - | -
HMR_6714No2: (No2) | 2.45821e-05 prot_P05091 [extracellular] + pmet_HMR_6714 [cytosol] => H+ [cytosol] + indoleacetate [cytosol] + NADH [cytosol] | several | - | - | -
HMR_4079No2: (No2) | 7.48727e-05 prot_P05091 [extracellular] + pmet_HMR_4079 [cytosol] => beta-alanine [cytosol] + H+ [cytosol] + NADPH [cytosol] | several | - | - | -
HMR_7993No2: (No2) | 7.93651e-05 prot_P05091 [extracellular] + pmet_HMR_7993 [cytosol] => beta-alanine [cytosol] + H+ [cytosol] + NADH [cytosol] | several | - | - | -
HMR_3759No2: (No2) | 7.93651e-05 prot_P05091 [extracellular] + pmet_HMR_3759 [mitochondria] => H+ [mitochondria] + methylmalonate [mitochondria] + NADH [mitochondria] | several | - | - | -
HMR_3763No1: (No1) | CoA [mitochondria] + methylmalonate [mitochondria] + 2.20459e-05 prot_Q02252 [extracellular] => (R)-methylmalonyl-CoA [mitochondria] + H2O [mitochondria] | several | - | - | -
HMR_8778No2: (No2) | 7.93651e-05 prot_P05091 [extracellular] + pmet_HMR_8778 [mitochondria] => glycolate [mitochondria] + H+ [mitochondria] + NADH [mitochondria] | several | - | - | -
HMR_1132No2: (No2) | 1.15741e-06 prot_P05091 [extracellular] + pmet_HMR_1132 [cytosol] => 20-oxo-LTB4 [cytosol] + H2O [cytosol] + NAD+ [cytosol] | several | - | - | -
HMR_1133No2: (No2) | 1.15741e-06 prot_P05091 [extracellular] + pmet_HMR_1133 [mitochondria] => 20-oxo-LTB4 [mitochondria] + H2O [mitochondria] + NAD+ [mitochondria] | several | - | - | -
HMR_1134No2: (No2) | 1.15741e-06 prot_P05091 [extracellular] + pmet_HMR_1134 [endoplasmic reticulum] => 20-oxo-LTB4 [endoplasmic reticulum] + H2O [endoplasmic reticulum] + NAD+ [endoplasmic reticulum] | several | - | - | -
HMR_1289No2: (No2) | 7.93651e-05 prot_P05091 [extracellular] + pmet_HMR_1289 [peroxisome] => 20-COOH-LTE4 [peroxisome] + H+ [peroxisome] + NADH [peroxisome] | several | - | - | -
HMR_0456No2: (No2) | 7.93651e-05 prot_P05091 [extracellular] + pmet_HMR_0456 [cytosol] => glycerate [cytosol] + H+ [cytosol] + NADH [cytosol] | several | - | - | -
HMR_0459No2: (No2) | 7.93651e-05 prot_P05091 [extracellular] + pmet_HMR_0459 [mitochondria] => glycerate [mitochondria] + H+ [mitochondria] + NADH [mitochondria] | several | - | - | -
HMR_0460No1: (No1) | ATP [mitochondria] + glycerate [mitochondria] + 1.38889e-06 prot_Q8IVS8 [extracellular] => 3-phospho-D-glycerate [mitochondria] + ADP [mitochondria] | several | - | - | -
HMR_1692No2: (No2) | 7.93651e-05 prot_P05091 [extracellular] + pmet_HMR_1692 [cytosol] => 3alpha,7alpha-dihydroxy-5beta-cholestanate [cytosol] + H+ [cytosol] + NADH [cytosol] | several | - | - | -
HMR_4559No2: (No2) | 7.93651e-05 prot_P05091 [extracellular] + pmet_HMR_4559 [cytosol] => 5-hydroxyindoleacetate [cytosol] + H+ [cytosol] + NADH [cytosol] | several | - | - | -
HMR_1132_REVNo2: (reversible) (No2) | 7.93651e-05 prot_P05091 [extracellular] + pmet_HMR_1132_REV [cytosol] => 20-COOH-LTB4 [cytosol] + H+ [cytosol] + NADH [cytosol] | several | - | - | -
HMR_1133_REVNo2: (reversible) (No2) | 7.93651e-05 prot_P05091 [extracellular] + pmet_HMR_1133_REV [mitochondria] => 20-COOH-LTB4 [mitochondria] + H+ [mitochondria] + NADH [mitochondria] | several | - | - | -
HMR_1134_REVNo2: (reversible) (No2) | 7.93651e-05 prot_P05091 [extracellular] + pmet_HMR_1134_REV [endoplasmic reticulum] => 20-COOH-LTB4 [endoplasmic reticulum] + H+ [endoplasmic reticulum] + NADH [endoplasmic reticulum] | several | - | - | -
HMR_1692_REVNo2: (reversible) (No2) | 1.15741e-06 prot_P05091 [extracellular] + pmet_HMR_1692_REV [cytosol] => 3alpha,7alpha-dihydroxy-5beta-cholestan-26-al [cytosol] + H2O [cytosol] + NAD+ [cytosol] | several | - | - | -
draw_prot_P05093 | 57.37 prot_pool [peroxisome] => prot_P05093 [extracellular] | several | - | CYP17A1 [unknown_162] | -
HMR_1991No1: (No1) | 21-deoxycortisol [cytosol] + H2O [cytosol] + NADP+ [cytosol] + 2.17014e-06 prot_P05093 [extracellular] => 11beta-hydroxyprogesterone [cytosol] + H+ [cytosol] + NADPH [cytosol] + O2 [cytosol] | several | - | - | -
HMR_1992No1: (No1) | 11beta-hydroxyprogesterone [cytosol] + H+ [cytosol] + NADPH [cytosol] + O2 [cytosol] + 6.94444e-05 prot_P08686 [extracellular] => corticosterone [cytosol] + H2O [cytosol] + NADP+ [cytosol] | several | - | - | -
HMR_1981No1: (No1) | H+ [cytosol] + NADPH [cytosol] + O2 [cytosol] + progesterone [cytosol] + 0.00575109 prot_P05093 [extracellular] => 17alpha-hydroxyprogesterone [cytosol] + H2O [cytosol] + NADP+ [cytosol] | several | - | - | -
HMR_1988No1: (No1) | 17alpha-hydroxyprogesterone [cytosol] + H+ [cytosol] + NADPH [cytosol] + O2 [cytosol] + 6.94444e-05 prot_P08686 [extracellular] => 11-deoxycortisol [cytosol] + H2O [cytosol] + NADP+ [cytosol] | several | - | - | -
HMR_1985No1: (No1) | 2.17014e-06 prot_P05093 [extracellular] + pmet_HMR_1985 [cytosol] => 4-androstene-3,17-dione [cytosol] + acetate [cytosol] + H2O [cytosol] + NADP+ [cytosol] | several | - | - | -